De Novo Triacylglycerol Biosynthesis TG(18:1(11Z)/16:0/18:3(6Z,9Z,12Z)) (SMP0021702, PW022577)

Organism: Homo sapiens
Category: Metabolic

Description:
A triglyceride (TG, triacylglycerol, TAG, or triacylglyceride) is an ester derived from glycerol and three fatty acids. Triglycerides are the main constituents of body fat in humans and other animals, as well as vegetable fat. They are also present in the blood to enable the bidirectional transference of adipose fat and blood glucose from the liver, and are a major component of human skin oils. (Wikipedia) De novo biosynthesis of triglycerides is also known as the phosphatidic acid pathway, and it is mainly associated with the liver and adipose tissue. All membrane-localized enzymes are coloured dark green in the image. First, dihydroxyacetone phosphate (or glycerone phosphate) from glycolysis is used by the cytosolic enzyme glycerol-3-phosphate dehydrogenase [NAD(+)] to synthesize sn-glycerol 3-phosphate. Second, the mitochondrial outer membrane enzyme glycerol-3-phosphate acyltransferase esterifies an acyl-group to the sn-1 position of sn-glycerol 3-phosphate to form 1-acyl-sn-glycerol 3-phosphate (lysophosphatidic acid or LPA). The next three steps are localized to the endoplasmic reticulum membrane. The enzyme 1-acyl-sn-glycerol-3-phosphate acyltransferase converts LPA into phosphatidic acid (1,2-diacyl-sn-glycerol 3-phosphate) by esterifying an acyl-group to the sn-2 position of the glycerol backbone. Next, magnesium-dependent phosphatidate phosphatase catalyzes the conversion of phosphatidic acid into diacylglycerol. Last, the enzyme diacylglycerol O-acyltransferase synthesizes triacylglycerol from diacylglycerol and a fatty acyl-CoA.

Reactions:
1. NADH + Dihydroxyacetone phosphate + Hydrogen Ion => NAD + Glycerol 3-phosphate; catalyst: Glycerol-3-phosphate dehydrogenase [NAD(+)], cytoplasmic (GPD1)
2. Glycerol 3-phosphate + cis-Vaccenoyl-CoA => Coenzyme A + LPA(18:1(11Z)/0:0); catalyst: Glycerol-3-phosphate acyltransferase 1, mitochondrial (GPAM)
3. Palmityl-CoA + LPA(18:1(11Z)/0:0) => Coenzyme A + PA(18:1(11Z)/16:0); catalyst: 1-acyl-sn-glycerol-3-phosphate acyltransferase alpha (AGPAT1)
4. Water + PA(18:1(11Z)/16:0) => DG(18:1(11Z)/16:0/0:0) + Phosphate; catalyst: Phosphatidate phosphatase LPIN1 (LPIN1)
5. DG(18:1(11Z)/16:0/0:0) + gamma-Linolenoyl-CoA => Coenzyme A + TG(18:1(11Z)/16:0/18:3(6Z,9Z,12Z)); catalyst: Diacylglycerol O-acyltransferase 1 (DGAT1)

Linked pathways:
Glycolysis via Dihydroxyacetone phosphate

Proteins:
Glycerol-3-phosphate acyltransferase 1, mitochondrial (GPAM, Q9HCL2); Glycerol-3-phosphate dehydrogenase [NAD(+)], cytoplasmic (GPD1, P21695); 1-acyl-sn-glycerol-3-phosphate acyltransferase alpha (AGPAT1, Q99943); Diacylglycerol O-acyltransferase 1 (DGAT1, O75907); Phosphatidate phosphatase LPIN1 (LPIN1, Q14693)

Metabolites:
Coenzyme A; DG(18:1(11Z)/16:0/0:0); Dihydroxyacetone phosphate; Glycerol 3-phosphate; Hydrogen Ion; LPA(18:1(11Z)/0:0); NAD; NADH; PA(18:1(11Z)/16:0); Palmityl-CoA; Phosphate; TG(18:1(11Z)/16:0/18:3(6Z,9Z,12Z)); Water; cis-Vaccenoyl-CoA; gamma-Linolenoyl-CoA

References:
PMID 18238778, PMID 21873652, PMID 16214399, PMID 8944226, PMID 24549054, PMID 7772607, PMID 14702039, PMID 17974005